One subsystem of SRR9220652.asm1 (Gibbons-Lab/2021_microbiome_course_data), a genome-scale metabolic model of an organism or community that the file does not name: 8 reactions and 14 genes.
The model file names no subsystems; reactions are grouped by the subsystem or pathway that their identifiers have in BiGG, VMH, KEGG or MetaCyc, so a group may be only a fragment of its pathway.

1. Glutaminase, EC 1.4.1.13, 1.4.7.1, 3.5.1.2, 3.5.1.38, 4.3.3.6, 6.3.4.2, 6.3.5.2, 6.3.5.4, 6.3.5.5
   L-Glutamine + H2O → L-Glutamate + Ammonium  (periplasm)
   Genes: k141_14_8

2. UDP N acetylglucosamine diphosphorylase, EC 2.7.7.23
   N-Acetyl-D-glucosamine 1-phosphate + H+ + UTP ⇌ Diphosphate + UDP-N-acetyl-D-galactosamine  (cytosol)
   Genes: k141_142_25

3. Glutamine synthetase, EC 6.3.1.2
   ATP + L-Glutamate + Ammonium → ADP + L-Glutamine + H+ + Phosphate  (cytosol)
   Genes: k141_56_8

4. Glutaminase, EC 1.4.1.13, 1.4.7.1, 3.5.1.2, 3.5.1.38, 4.3.3.6, 6.3.4.2, 6.3.5.2, 6.3.5.4, 6.3.5.5
   L-Glutamine + H2O → L-Glutamate + Ammonium  (cytosol)
   Genes: k141_104_13 or k141_109_13 or k141_14_8 or k141_21_27 or k141_36_8 or k141_36_9 or k141_68_50

5. Glutamate dehydrogenase  NAD, EC 1.4.1.2, 1.4.1.3, 1.4.1.4
   L-Glutamate + H2O + Nicotinamide adenine dinucleotide ⇌ 2-Oxoglutarate + H+ + Nicotinamide adenine dinucleotide - reduced + Ammonium  (cytosol)
   Genes: k141_139_2

6. Glutamate dehydrogenase (NADP), EC 1.4.1.13, 1.4.1.3, 1.4.1.4
   L-Glutamate + H2O + Nicotinamide adenine dinucleotide phosphate ⇌ 2-Oxoglutarate + H+ + Nicotinamide adenine dinucleotide phosphate - reduced + Ammonium  (cytosol)
   Genes: k141_139_2

7. Glutamate synthase  NADH2, EC 1.4.1.14
   2-Oxoglutarate + L-Glutamine + H+ + Nicotinamide adenine dinucleotide - reduced → 2 L-Glutamate + Nicotinamide adenine dinucleotide  (cytosol)
   Genes: k141_36_47 or k141_40_96 or k141_68_50

8. Glutamate synthase (NADPH), EC 1.4.1.13
   2-Oxoglutarate + L-Glutamine + H+ + Nicotinamide adenine dinucleotide phosphate - reduced → 2 L-Glutamate + Nicotinamide adenine dinucleotide phosphate  (cytosol)
   Genes: k141_29_29 or k141_40_96 or k141_61_16 or k141_68_50

Genes: k141_56_8, k141_139_2, k141_104_13, k141_109_13, k141_14_8, k141_21_27, k141_36_8, k141_36_9, k141_68_50, k141_36_47, k141_40_96, k141_29_29, k141_61_16, k141_142_25

Subsystem: Glutamate metabolism